One subsystem of 1475-2859-12-118-s6 (pvilaca/metabolicmodels), a genome-scale metabolic model of an organism or community that the file does not name: 8 reactions and 20 genes.

1. methylenetetrahydrofolate dehydrogenase (NADP), EC 1.5.1.5
   5,10-Methylenetetrahydrofolate + Nicotinamide adenine dinucleotide phosphate ⇌ 5,10-Methenyltetrahydrofolate + Nicotinamide adenine dinucleotide phosphate - reduced  (cytosol)
   Genes: CLJU_c37630

2. methenyltetrahydrofolate cyclohydrolase, EC 1.5.1.15, 3.5.4.9
   H2O + 5,10-Methenyltetrahydrofolate ⇌ 10-Formyltetrahydrofolate + H+  (cytosol)
   Genes: CLJU_c37630 or CLJU_c37640

3. carbon monoxide dehydrogenase / acetyl-CoA synthase 2
   Carbon monoxide + ferredoxin (oxidized form 4:2) + H2O → CO2 + ferredoxin (reduced form 4:2) + 2 H+  (cytosol)
   Genes: CLJU_c09090 and CLJU_c09100 and CLJU_c09110

4. CODH/Acetyl-CoA synthase (Wood-Ljundahl)
   CO2 + Coenzyme A + ferredoxin (reduced form 4:2) + H+ + Methylcorrinoid iron sulfur protein → Acetyl-CoA + Corrinoid Iron sulfur protein + ferredoxin (oxidized form 4:2) + H2O  (cytosol)
   Genes: CLJU_c37500 and CLJU_c37530 and CLJU_c37550 and CLJU_c37570 and CLJU_c37580 and CLJU_c37590 and CLJU_c37660 and CLJU_c37670

5. Methyltetrahydrofolate:corrinoid/iron-sulfur protein methyltransferase (MeTr)
   5-Methyltetrahydrofolate + Corrinoid Iron sulfur protein ⇌ Methylcorrinoid iron sulfur protein + 5,6,7,8-Tetrahydrofolate  (cytosol)
   Genes: CLJU_c37560

6. formate-tetrahydrofolate ligase, EC 6.3.4.3
   ATP + Formate + 5,6,7,8-Tetrahydrofolate → 10-Formyltetrahydrofolate + ADP + Phosphate  (cytosol)
   Genes: CLJU_c37650

7. Formate Dehydrogenase(Ferredoxin dependent)
   CO2 + ferredoxin (reduced form 4:2) + H+ ⇌ ferredoxin (oxidized form 4:2) + Formate  (cytosol)
   Genes: CLJU_c20040 or CLJU_c06990 or CLJU_c08930

8. 5,10-methylenetetrahydrofolate reductase (Ferredoxin) Electron bifurcating
   ferredoxin (oxidized form 4:2) + H+ + 5,10-Methylenetetrahydrofolate + 2 Nicotinamide adenine dinucleotide - reduced ⇌ 5-Methyltetrahydrofolate + ferredoxin (reduced form 4:2) + 2 Nicotinamide adenine dinucleotide  (cytosol)
   Genes: CLJU_c37610 and CLJU_c37620

Subsystem: Wood Ljungadhl Pathway